One subsystem of filtered-Reactions.tbl (DriesClose/Validation-PaRMMoSaHN), a genome-scale metabolic model of an organism or community that the file does not name: 38 reactions and 13 genes.

reaction | equation | compartment | EC | gene rule | PMID
2-phospho-D-glycerate hydro-lyase (phosphoenolpyruvate-forming) | 2-Phospho-D-glycerate <=> H2O + Phosphoenolpyruvate | cytosol | 4.2.1.11 | KDHFCO_01500 or KDHFCO_01505 or KDHFCO_03280 | -
ATP:pyruvate 2-O-phosphotransferase | H+ + ADP + Phosphoenolpyruvate => Pyruvate + ATP | cytosol | 2.7.1.40 | KDHFCO_05865 | -
GTP:pyruvate 2-O-phosphotransferase | H+ + Phosphoenolpyruvate + GDP => Pyruvate + GTP | cytosol | 2.7.1.40 | KDHFCO_05865 | -
CTP:pyruvate 2-O-phosphotransferase | H+ + Phosphoenolpyruvate + CDP => Pyruvate + CTP | cytosol | 2.7.1.40 | KDHFCO_05865 | -
CTP:D-fructose-6-phosphate 1-phosphotransferase | CTP + D-fructose-6-phosphate => H+ + CDP + D-fructose-1,6-bisphosphate | cytosol | 2.7.1.11 | KDHFCO_05860 | -
D-Fructose-1,6-bisphosphate 1-phosphohydrolase | H2O + D-fructose-1,6-bisphosphate => Phosphate + D-fructose-6-phosphate | cytosol | 3.1.3.11 | KDHFCO_01395 | -
ATP:D-fructose-6-phosphate 1-phosphotransferase | ATP + D-fructose-6-phosphate => H+ + ADP + D-fructose-1,6-bisphosphate | cytosol | 2.7.1.11 | KDHFCO_05860 | -
D-fructose-1,6-bisphosphate D-glyceraldehyde-3-phosphate-lyase (glycerone-phosphate-forming) | D-fructose-1,6-bisphosphate <=> Glycerone-phosphate + Glyceraldehyde3-phosphate | cytosol | 4.1.2.13, 4.1.2.7 | KDHFCO_11230 | -
D-glyceraldehyde-3-phosphate aldose-ketose-isomerase | Glyceraldehyde3-phosphate <=> Glycerone-phosphate | cytosol | 5.3.1.1 | KDHFCO_07435 | -
Sedoheptulose 1,7-bisphosphate D-glyceraldehyde-3-phosphate-lyase | Sedoheptulose 1,7-bisphosphate <=> Glycerone-phosphate + D-Erythrose4-phosphate | cytosol | 4.1.2.13, 4.1.2.7 | KDHFCO_11230 | -
D-Fructose 1-phosphate D-glyceraldehyde-3-phosphate-lyase | D-fructose-1-phosphate <=> Glycerone-phosphate + D-Glyceraldehyde | cytosol | 4.1.2.13, 4.1.2.7 | KDHFCO_11230 | -
beta-D-fructose-1,6-bisphosphate D-glyceraldehyde-3-phosphate-lyase (glycerone-phosphate-forming) | 1,6-di-O-phosphonato-beta-D-fructofuranose <=> Glycerone-phosphate + Glyceraldehyde3-phosphate | cytosol | 4.1.2.13, 4.1.2.7 | KDHFCO_11230 | -
D-Glyceraldehyde-3-phosphate:NAD+ oxidoreductase(phosphorylating) | Phosphate + NAD + Glyceraldehyde3-phosphate <=> H+ + NADH + 1,3-Bisphospho-D-glycerate | cytosol | 1.2.1.12 | KDHFCO_02840 or KDHFCO_13210 | -
ATP:3-phospho-D-glycerate 1-phosphotransferase | ATP + 3-Phosphoglycerate <=> ADP + 1,3-Bisphospho-D-glycerate | cytosol | 2.7.2.3 | KDHFCO_01325 | -
UTP:D-fructose-6-phosphate 1-phosphotransferase | UTP + D-fructose-6-phosphate => H+ + UDP + D-fructose-1,6-bisphosphate | cytosol | 2.7.1.11 | KDHFCO_05860 | -
ITP:D-fructose-6-phosphate 1-phosphotransferase | ITP + D-fructose-6-phosphate => H+ + IDP + D-fructose-1,6-bisphosphate | cytosol | 2.7.1.11 | KDHFCO_05860 | -
ITP:pyruvate 2-O-phosphotransferase | H+ + Phosphoenolpyruvate + IDP => Pyruvate + ITP | cytosol | 2.7.1.40 | KDHFCO_05865 | -
ITP:Sedoheptulose 7-phosphate 1-phosphotransferase | ITP + Sedoheptulose7-phosphate => H+ + IDP + Sedoheptulose 1,7-bisphosphate | cytosol | 2.7.1.11 | KDHFCO_05860 | -
ITP:D-Tagatose 6-phosphate 1-phosphotransferase | ITP + D-Tagatose 6-phosphate => H+ + IDP + D-Tagatose 1,6-biphosphate | cytosol | 2.7.1.11 | KDHFCO_05860 | -
ITP:D-fructose-6-phosphate 1-phosphotransferase | ITP + 6-O-phosphonato-beta-D-fructofuranose => H+ + IDP + 1,6-di-O-phosphonato-beta-D-fructofuranose | cytosol | 2.7.1.11 | KDHFCO_05860 | -
beta-D-Fructose 1,6-bisphosphate 1-phosphohydrolase | H2O + 1,6-di-O-phosphonato-beta-D-fructofuranose => Phosphate + 6-O-phosphonato-beta-D-fructofuranose | cytosol | 3.1.3.11 | KDHFCO_01395 | -
CTP:D-fructose-6-phosphate 1-phosphotransferase | CTP + 6-O-phosphonato-beta-D-fructofuranose => H+ + CDP + 1,6-di-O-phosphonato-beta-D-fructofuranose | cytosol | 2.7.1.11 | KDHFCO_05860 | -
Fructose-bisphosphatase | H2O + 1,6-di-O-phosphonato-beta-D-fructofuranose => Phosphate + D-fructose-6-phosphate | cytosol | 3.1.3.11 | KDHFCO_01395 | -
UTP:D-fructose-6-phosphate 1-phosphotransferase | UTP + 6-O-phosphonato-beta-D-fructofuranose => H+ + UDP + 1,6-di-O-phosphonato-beta-D-fructofuranose | cytosol | 2.7.1.11 | KDHFCO_05860 | -
ATP:D-fructose-6-phosphate 1-phosphotransferase | ATP + 6-O-phosphonato-beta-D-fructofuranose => H+ + ADP + 1,6-di-O-phosphonato-beta-D-fructofuranose | cytosol | 2.7.1.11 | KDHFCO_05860 | -
CTP:Sedoheptulose 7-phosphate 1-phosphotransferase | CTP + Sedoheptulose7-phosphate => H+ + CDP + Sedoheptulose 1,7-bisphosphate | cytosol | 2.7.1.11 | KDHFCO_05860 | -
CTP:D-Tagatose 6-phosphate 1-phosphotransferase | CTP + D-Tagatose 6-phosphate => H+ + CDP + D-Tagatose 1,6-biphosphate | cytosol | 2.7.1.11 | KDHFCO_05860 | -
UTP:pyruvate 2-O-phosphotransferase | H+ + UDP + Phosphoenolpyruvate => Pyruvate + UTP | cytosol | 2.7.1.40 | KDHFCO_05865 | -
UTP:Sedoheptulose 7-phosphate 1-phosphotransferase | UTP + Sedoheptulose7-phosphate => H+ + UDP + Sedoheptulose 1,7-bisphosphate | cytosol | 2.7.1.11 | KDHFCO_05860 | -
UTP:D-Tagatose 6-phosphate 1-phosphotransferase | UTP + D-Tagatose 6-phosphate => H+ + UDP + D-Tagatose 1,6-biphosphate | cytosol | 2.7.1.11 | KDHFCO_05860 | -
dATP:pyruvate 2-O-phosphotransferase | H+ + Phosphoenolpyruvate + dADP => Pyruvate + dATP | cytosol | 2.7.1.40 | KDHFCO_05865 | -
dGTP:pyruvate 2-O-phosphotransferase | H+ + Phosphoenolpyruvate + dGDP => Pyruvate + dGTP | cytosol | 2.7.1.40 | KDHFCO_05865 | -
NTP:pyruvate O2-phosphotransferase | H+ + Phosphoenolpyruvate + NDP => Pyruvate + NTP | cytosol | 2.7.1.40 | KDHFCO_05865 | -
2,3-bisphospho-D-glycerate 2-phosphohydrolase | H2O + DPG => Phosphate + 2 H+ + 3-Phosphoglycerate | cytosol | 5.4.2.11, 3.1.3.13 | KDHFCO_01880 | -
2-Phospho-D-glycerate 2,3-phosphomutase | 2-Phospho-D-glycerate <=> 3-Phosphoglycerate | cytosol | 5.4.2.11, 3.1.3.13 | KDHFCO_01880 | -
ATP:Sedoheptulose 7-phosphate 1-phosphotransferase | ATP + Sedoheptulose7-phosphate => H+ + ADP + Sedoheptulose 1,7-bisphosphate | cytosol | 2.7.1.11 | KDHFCO_05860 | -
ATP:D-tagatose-6-phosphate 1-phosphotransferase | ATP + D-Tagatose 6-phosphate => H+ + ADP + D-Tagatose 1,6-biphosphate | cytosol | 2.7.1.11 | KDHFCO_05860 or KDHFCO_08145 | -
3-Phospho-D-erythronate hydro-lyase | 3-Phospho-D-erythronate <=> H2O + Phosphoenol-4-deoxy-3-tetrulosonate | cytosol | 4.2.1.11 | KDHFCO_01500 or KDHFCO_01505 or KDHFCO_03280 | -

Subsystem: glycolysis II (from fructose 6-phosphate)